One subsystem of ecModel_batch (SysBioChalmers/EnzymeConstrained_humanModels), a genome-scale metabolic model of Homo sapiens: 425 reactions and 6 genes (part 1 of 2).

reaction | equation | compartment | EC | gene rule | PMID
HMR_0160 | L-carnitine [cytosol] + O-butanoylcarnitine [mitochondria] -> L-carnitine [mitochondria] + O-butanoylcarnitine [cytosol] | several | - | SLC25A20 | -
HMR_0162 | L-carnitine [mitochondria] + L-octanoylcarnitine [cytosol] -> L-carnitine [cytosol] + L-octanoylcarnitine [mitochondria] | several | - | SLC25A20 | -
HMR_2596 | L-carnitine [cytosol] + O-propanoylcarnitine [mitochondria] -> L-carnitine [mitochondria] + O-propanoylcarnitine [cytosol] | several | - | SLC25A20 | -
HMR_2592 | L-carnitine [mitochondria] + O-acetylcarnitine [cytosol] -> L-carnitine [cytosol] + O-acetylcarnitine [mitochondria] | several | - | SLC25A20 | -
HMR 2603 | dodecanoylcarnitine [mitochondria] + L-carnitine [cytosol] -> dodecanoylcarnitine [cytosol] + L-carnitine [mitochondria] | several | - | SLC22A1 or SLC25A20 or SLC22A4 | -
(reversible) | dodecanoylcarnitine [cytosol] + L-carnitine [mitochondria] -> dodecanoylcarnitine [mitochondria] + L-carnitine [cytosol] | several | - | SLC22A1 or SLC25A20 or SLC22A4 | -
(arm) | CoA + dodecanoylcarnitine -> pmet_HMR_2604 | mitochondria | - | CRAT or CPT2 | -
(No1) | 7.215e-06 prot_P43155 [extracellular] + pmet_HMR_2604 [mitochondria] -> lauroyl-CoA [mitochondria] + L-carnitine [mitochondria] | several | - | CRAT | -
(reversible) (arm) | lauroyl-CoA + L-carnitine -> pmet_HMR_2604_REV | mitochondria | - | CRAT or CPT2 | -
(reversible) (No1) | 7.215e-06 prot_P43155 [extracellular] + pmet_HMR_2604_REV [mitochondria] -> CoA [mitochondria] + dodecanoylcarnitine [mitochondria] | several | - | CRAT | -
(reversible) (No2) | 0.0057438 prot_P23786 [extracellular] + pmet_HMR_2604_REV [mitochondria] -> CoA [mitochondria] + dodecanoylcarnitine [mitochondria] | several | - | CPT2 | -
HMR_2600 | L-carnitine [mitochondria] + malonyl-carnitin [cytosol] -> L-carnitine [cytosol] + malonyl-carnitin [mitochondria] | several | - | SLC22A1 or SLC25A20 or SLC22A4 | -
HMR_2606 | L-carnitine [cytosol] + tridecanoylcarnitine [mitochondria] -> L-carnitine [mitochondria] + tridecanoylcarnitine [cytosol] | several | - | SLC22A1 or SLC25A20 or SLC22A4 | -
HMR 2667 | (9E)-octadecenoylcarnitine [cytosol] + L-carnitine [mitochondria] -> (9E)-octadecenoylcarnitine [mitochondria] + L-carnitine [cytosol] | several | - | SLC22A1 or SLC25A20 or SLC22A4 | -
(reversible) | (9E)-octadecenoylcarnitine [mitochondria] + L-carnitine [cytosol] -> (9E)-octadecenoylcarnitine [cytosol] + L-carnitine [mitochondria] | several | - | SLC22A1 or SLC25A20 or SLC22A4 | -
HMR 2673 | (6Z,9Z)-octadecadienoylcarnitine [cytosol] + L-carnitine [mitochondria] -> (6Z,9Z)-octadecadienoylcarnitine [mitochondria] + L-carnitine [cytosol] | several | - | SLC22A1 or SLC25A20 or SLC22A4 | -
(reversible) | (6Z,9Z)-octadecadienoylcarnitine [mitochondria] + L-carnitine [cytosol] -> (6Z,9Z)-octadecadienoylcarnitine [cytosol] + L-carnitine [mitochondria] | several | - | SLC22A1 or SLC25A20 or SLC22A4 | -
HMR 2691 | (8Z,11Z)-eicosadienoylcarnitine [cytosol] + L-carnitine [mitochondria] -> (8Z,11Z)-eicosadienoylcarnitine [mitochondria] + L-carnitine [cytosol] | several | - | SLC22A1 or SLC25A20 or SLC22A4 | -
(reversible) | (8Z,11Z)-eicosadienoylcarnitine [mitochondria] + L-carnitine [cytosol] -> (8Z,11Z)-eicosadienoylcarnitine [cytosol] + L-carnitine [mitochondria] | several | - | SLC22A1 or SLC25A20 or SLC22A4 | -
HMR 2695 | (5Z,8Z,11Z)-eicosatrienoylcarnitine [cytosol] + L-carnitine [mitochondria] -> (5Z,8Z,11Z)-eicosatrienoylcarnitine [mitochondria] + L-carnitine [cytosol] | several | - | SLC22A1 or SLC25A20 or SLC22A4 | -
(reversible) | (5Z,8Z,11Z)-eicosatrienoylcarnitine [mitochondria] + L-carnitine [cytosol] -> (5Z,8Z,11Z)-eicosatrienoylcarnitine [cytosol] + L-carnitine [mitochondria] | several | - | SLC22A1 or SLC25A20 or SLC22A4 | -
HMR 2715 | (6Z,9Z,12Z,15Z)-octadecatetraenoylcarnitine [cytosol] + L-carnitine [mitochondria] -> (6Z,9Z,12Z,15Z)-octadecatetraenoylcarnitine [mitochondria] + L-carnitine [cytosol] | several | - | SLC22A1 or SLC25A20 or SLC22A4 | -
(reversible) | (6Z,9Z,12Z,15Z)-octadecatetraenoylcarnitine [mitochondria] + L-carnitine [cytosol] -> (6Z,9Z,12Z,15Z)-octadecatetraenoylcarnitine [cytosol] + L-carnitine [mitochondria] | several | - | SLC22A1 or SLC25A20 or SLC22A4 | -
HMR 2718 | (8Z,11Z,14Z,17Z)-eicosatetraenoylcarnitine [cytosol] + L-carnitine [mitochondria] -> (8Z,11Z,14Z,17Z)-eicosatetraenoylcarnitine [mitochondria] + L-carnitine [cytosol] | several | - | SLC22A1 or SLC25A20 or SLC22A4 | -
(reversible) | (8Z,11Z,14Z,17Z)-eicosatetraenoylcarnitine [mitochondria] + L-carnitine [cytosol] -> (8Z,11Z,14Z,17Z)-eicosatetraenoylcarnitine [cytosol] + L-carnitine [mitochondria] | several | - | SLC22A1 or SLC25A20 or SLC22A4 | -
HMR 2722 | (5Z,8Z,11Z,14Z,17Z)-eicosapentaenoylcarnitine [cytosol] + L-carnitine [mitochondria] -> (5Z,8Z,11Z,14Z,17Z)-eicosapentaenoylcarnitine [mitochondria] + L-carnitine [cytosol] | several | - | SLC22A1 or SLC25A20 or SLC22A4 | -
(reversible) | (5Z,8Z,11Z,14Z,17Z)-eicosapentaenoylcarnitine [mitochondria] + L-carnitine [cytosol] -> (5Z,8Z,11Z,14Z,17Z)-eicosapentaenoylcarnitine [cytosol] + L-carnitine [mitochondria] | several | - | SLC22A1 or SLC25A20 or SLC22A4 | -
HMR 2727 | (7Z,10Z,13Z,16Z,19Z)-docosapentaenoylcarnitine [cytosol] + L-carnitine [mitochondria] -> (7Z,10Z,13Z,16Z,19Z)-docosapentaenoylcarnitine [mitochondria] + L-carnitine [cytosol] | several | - | SLC22A1 or SLC25A20 or SLC22A4 | -
(reversible) | (7Z,10Z,13Z,16Z,19Z)-docosapentaenoylcarnitine [mitochondria] + L-carnitine [cytosol] -> (7Z,10Z,13Z,16Z,19Z)-docosapentaenoylcarnitine [cytosol] + L-carnitine [mitochondria] | several | - | SLC22A1 or SLC25A20 or SLC22A4 | -
HMR 2734 | (11Z,14Z,17Z)-eicosatrienoylcarnitine [cytosol] + L-carnitine [mitochondria] -> (11Z,14Z,17Z)-eicosatrienoylcarnitine [mitochondria] + L-carnitine [cytosol] | several | - | SLC22A1 or SLC25A20 or SLC22A4 | -
(reversible) | (11Z,14Z,17Z)-eicosatrienoylcarnitine [mitochondria] + L-carnitine [cytosol] -> (11Z,14Z,17Z)-eicosatrienoylcarnitine [cytosol] + L-carnitine [mitochondria] | several | - | SLC22A1 or SLC25A20 or SLC22A4 | -
HMR 2737 | 13,16,19-docosatrienoylcarnitine [cytosol] + L-carnitine [mitochondria] -> 13,16,19-docosatrienoylcarnitine [mitochondria] + L-carnitine [cytosol] | several | - | SLC22A1 or SLC25A20 or SLC22A4 | -
(reversible) | 13,16,19-docosatrienoylcarnitine [mitochondria] + L-carnitine [cytosol] -> 13,16,19-docosatrienoylcarnitine [cytosol] + L-carnitine [mitochondria] | several | - | SLC22A1 or SLC25A20 or SLC22A4 | -
HMR 2740 | 10,13,16,19-docosatetraenoylcarnitine [cytosol] + L-carnitine [mitochondria] -> 10,13,16,19-docosatetraenoylcarnitine [mitochondria] + L-carnitine [cytosol] | several | - | SLC22A1 or SLC25A20 or SLC22A4 | -
(reversible) | 10,13,16,19-docosatetraenoylcarnitine [mitochondria] + L-carnitine [cytosol] -> 10,13,16,19-docosatetraenoylcarnitine [cytosol] + L-carnitine [mitochondria] | several | - | SLC22A1 or SLC25A20 or SLC22A4 | -
HMR 2764 | (4Z,7Z,10Z,13Z,16Z)-docosapentaenoylcarnitine [cytosol] + L-carnitine [mitochondria] -> (4Z,7Z,10Z,13Z,16Z)-docosapentaenoylcarnitine [mitochondria] + L-carnitine [cytosol] | several | - | SLC22A1 or SLC25A20 or SLC22A4 | -
(reversible) | (4Z,7Z,10Z,13Z,16Z)-docosapentaenoylcarnitine [mitochondria] + L-carnitine [cytosol] -> (4Z,7Z,10Z,13Z,16Z)-docosapentaenoylcarnitine [cytosol] + L-carnitine [mitochondria] | several | - | SLC22A1 or SLC25A20 or SLC22A4 | -
HMR 2772 | (13Z,16Z)-docosadienoylcarnitine [cytosol] + L-carnitine [mitochondria] -> (13Z,16Z)-docosadienoylcarnitine [mitochondria] + L-carnitine [cytosol] | several | - | SLC22A1 or SLC25A20 or SLC22A4 | -
(reversible) | (13Z,16Z)-docosadienoylcarnitine [mitochondria] + L-carnitine [cytosol] -> (13Z,16Z)-docosadienoylcarnitine [cytosol] + L-carnitine [mitochondria] | several | - | SLC22A1 or SLC25A20 or SLC22A4 | -
HMR 2775 | 10,13,16-docosatrienoylcarnitine [cytosol] + L-carnitine [mitochondria] -> 10,13,16-docosatrienoylcarnitine [mitochondria] + L-carnitine [cytosol] | several | - | SLC22A1 or SLC25A20 or SLC22A4 | -
(reversible) | 10,13,16-docosatrienoylcarnitine [mitochondria] + L-carnitine [cytosol] -> 10,13,16-docosatrienoylcarnitine [cytosol] + L-carnitine [mitochondria] | several | - | SLC22A1 or SLC25A20 or SLC22A4 | -
HMR_3519 | 4(R),8-dimethyl-nonanoyl-CoA + L-carnitine -> 4,8-dimethylnonanoylcarnitine + CoA | mitochondria | - | - | -
(reversible) | 4,8-dimethylnonanoylcarnitine + CoA -> 4(R),8-dimethyl-nonanoyl-CoA + L-carnitine | mitochondria | - | - | -
(reversible) | L-carnitine [mitochondria] + O-butanoylcarnitine [cytosol] -> L-carnitine [cytosol] + O-butanoylcarnitine [mitochondria] | several | - | SLC25A20 | -
HMR 2609 | L-carnitine [cytosol] + tetradecanoylcarnitine [mitochondria] -> L-carnitine [mitochondria] + tetradecanoylcarnitine [cytosol] | several | - | SLC22A1 or SLC25A20 or SLC22A4 | -
(reversible) | L-carnitine [mitochondria] + O-propanoylcarnitine [cytosol] -> L-carnitine [cytosol] + O-propanoylcarnitine [mitochondria] | several | - | SLC25A20 | -
HMR_2612 | L-carnitine [cytosol] + tetradecenoylcarnitine(5) [mitochondria] -> L-carnitine [mitochondria] + tetradecenoylcarnitine(5) [cytosol] | several | - | SLC22A1 or SLC25A20 or SLC22A4 | -
(reversible) | L-carnitine [mitochondria] + tridecanoylcarnitine [cytosol] -> L-carnitine [cytosol] + tridecanoylcarnitine [mitochondria] | several | - | SLC22A1 or SLC25A20 or SLC22A4 | -
HMR_2616 | L-carnitine [cytosol] + tetradecenoylcarnitine(7) [mitochondria] -> L-carnitine [mitochondria] + tetradecenoylcarnitine(7) [cytosol] | several | - | SLC22A1 or SLC25A20 or SLC22A4 | -
(reversible) | L-carnitine [mitochondria] + tetradecanoylcarnitine [cytosol] -> L-carnitine [cytosol] + tetradecanoylcarnitine [mitochondria] | several | - | SLC22A1 or SLC25A20 or SLC22A4 | -
HMR 2621 | L-carnitine [cytosol] + tetradecenoylcarnitine(9) [mitochondria] -> L-carnitine [mitochondria] + tetradecenoylcarnitine(9) [cytosol] | several | - | SLC22A1 or SLC25A20 or SLC22A4 | -
(reversible) | L-carnitine [mitochondria] + tetradecenoylcarnitine(5) [cytosol] -> L-carnitine [cytosol] + tetradecenoylcarnitine(5) [mitochondria] | several | - | SLC22A1 or SLC25A20 or SLC22A4 | -
HMR 2624 | L-carnitine [cytosol] + pentadecanoylcarnitine [mitochondria] -> L-carnitine [mitochondria] + pentadecanoylcarnitine [cytosol] | several | - | SLC22A1 or SLC25A20 or SLC22A4 | -
(reversible) | L-carnitine [mitochondria] + tetradecenoylcarnitine(7) [cytosol] -> L-carnitine [cytosol] + tetradecenoylcarnitine(7) [mitochondria] | several | - | SLC22A1 or SLC25A20 or SLC22A4 | -
HMR_2629 | L-carnitine [cytosol] + L-palmitoylcarnitine [mitochondria] -> L-carnitine [mitochondria] + L-palmitoylcarnitine [cytosol] | several | - | SLC22A1 or SLC25A20 or SLC22A4 | -
(reversible) | L-carnitine [mitochondria] + tetradecenoylcarnitine(9) [cytosol] -> L-carnitine [cytosol] + tetradecenoylcarnitine(9) [mitochondria] | several | - | SLC22A1 or SLC25A20 or SLC22A4 | -
HMR 2634 | hexadecenoylcarnitine(9) [mitochondria] + L-carnitine [cytosol] -> hexadecenoylcarnitine(9) [cytosol] + L-carnitine [mitochondria] | several | - | SLC22A1 or SLC25A20 or SLC22A4 | -
(reversible) | hexadecenoylcarnitine(9) [cytosol] + L-carnitine [mitochondria] -> hexadecenoylcarnitine(9) [mitochondria] + L-carnitine [cytosol] | several | - | SLC22A1 or SLC25A20 or SLC22A4 | -
(reversible) (arm) | CoA + hexadecenoylcarnitine(9) -> pmet_HMR_2635_REV | mitochondria | - | CRAT or CPT2 | -
(reversible) (No1) | 7.215e-06 prot_P43155 [extracellular] + pmet_HMR_2635_REV [mitochondria] -> 7-hexadecenoyl-CoA [mitochondria] + L-carnitine [mitochondria] | several | - | CRAT | -
(arm) | 7-hexadecenoyl-CoA + L-carnitine -> pmet_HMR_2635 | mitochondria | - | CRAT or CPT2 | -
(No1) | 7.215e-06 prot_P43155 [extracellular] + pmet_HMR_2635 [mitochondria] -> CoA [mitochondria] + hexadecenoylcarnitine(9) [mitochondria] | several | - | CRAT | -
(No2) | 0.0057438 prot_P23786 [extracellular] + pmet_HMR_2635 [mitochondria] -> CoA [mitochondria] + hexadecenoylcarnitine(9) [mitochondria] | several | - | CPT2 | -
(reversible) | L-carnitine [mitochondria] + pentadecanoylcarnitine [cytosol] -> L-carnitine [cytosol] + pentadecanoylcarnitine [mitochondria] | several | - | SLC22A1 or SLC25A20 or SLC22A4 | -
HMR_2638 | L-carnitine [cytosol] + palmitoleoyl-carnitine [mitochondria] -> L-carnitine [mitochondria] + palmitoleoyl-carnitine [cytosol] | several | - | SLC22A1 or SLC25A20 or SLC22A4 | -
(reversible) | L-carnitine [mitochondria] + L-palmitoylcarnitine [cytosol] -> L-carnitine [cytosol] + L-palmitoylcarnitine [mitochondria] | several | - | SLC22A1 or SLC25A20 or SLC22A4 | -
HMR 2644 | heptadecanoylcarnitine [mitochondria] + L-carnitine [cytosol] -> heptadecanoylcarnitine [cytosol] + L-carnitine [mitochondria] | several | - | SLC22A1 or SLC25A20 or SLC22A4 | -
(reversible) | heptadecanoylcarnitine [cytosol] + L-carnitine [mitochondria] -> heptadecanoylcarnitine [mitochondria] + L-carnitine [cytosol] | several | - | SLC22A1 or SLC25A20 or SLC22A4 | -
(arm) | CoA + heptadecanoylcarnitine -> pmet_HMR_2646 | mitochondria | - | CRAT or CPT2 | -
(No1) | 7.215e-06 prot_P43155 [extracellular] + pmet_HMR_2646 [mitochondria] -> heptadecanoyl-CoA [mitochondria] + L-carnitine [mitochondria] | several | - | CRAT | -
(reversible) (arm) | heptadecanoyl-CoA + L-carnitine -> pmet_HMR_2646_REV | mitochondria | - | CRAT or CPT2 | -
(reversible) (No1) | 7.215e-06 prot_P43155 [extracellular] + pmet_HMR_2646_REV [mitochondria] -> CoA [mitochondria] + heptadecanoylcarnitine [mitochondria] | several | - | CRAT | -
(reversible) (No2) | 0.0057438 prot_P23786 [extracellular] + pmet_HMR_2646_REV [mitochondria] -> CoA [mitochondria] + heptadecanoylcarnitine [mitochondria] | several | - | CPT2 | -
(reversible) | L-carnitine [mitochondria] + palmitoleoyl-carnitine [cytosol] -> L-carnitine [cytosol] + palmitoleoyl-carnitine [mitochondria] | several | - | SLC22A1 or SLC25A20 or SLC22A4 | -
HMR 2649 | heptadecenoylcarnitine(7) [mitochondria] + L-carnitine [cytosol] -> heptadecenoylcarnitine(7) [cytosol] + L-carnitine [mitochondria] | several | - | SLC22A1 or SLC25A20 or SLC22A4 | -
(reversible) | heptadecenoylcarnitine(7) [cytosol] + L-carnitine [mitochondria] -> heptadecenoylcarnitine(7) [mitochondria] + L-carnitine [cytosol] | several | - | SLC22A1 or SLC25A20 or SLC22A4 | -
(reversible) (arm) | CoA + heptadecenoylcarnitine(7) -> pmet_HMR_2650_REV | mitochondria | - | CRAT or CPT2 | -
(reversible) (No1) | 7.215e-06 prot_P43155 [extracellular] + pmet_HMR_2650_REV [mitochondria] -> (10Z)-heptadecenoyl-CoA [mitochondria] + L-carnitine [mitochondria] | several | - | CRAT | -
(arm) | (10Z)-heptadecenoyl-CoA + L-carnitine -> pmet_HMR_2650 | mitochondria | - | CRAT or CPT2 | -
(No1) | 7.215e-06 prot_P43155 [extracellular] + pmet_HMR_2650 [mitochondria] -> CoA [mitochondria] + heptadecenoylcarnitine(7) [mitochondria] | several | - | CRAT | -
(No2) | 0.0057438 prot_P23786 [extracellular] + pmet_HMR_2650 [mitochondria] -> CoA [mitochondria] + heptadecenoylcarnitine(7) [mitochondria] | several | - | CPT2 | -
(reversible) | heptadecenoylcarnitine(8) [cytosol] + L-carnitine [mitochondria] -> heptadecenoylcarnitine(8) [mitochondria] + L-carnitine [cytosol] | several | - | SLC22A1 or SLC25A20 or SLC22A4 | -
HMR 2652 | heptadecenoylcarnitine(8) [mitochondria] + L-carnitine [cytosol] -> heptadecenoylcarnitine(8) [cytosol] + L-carnitine [mitochondria] | several | - | SLC22A1 or SLC25A20 or SLC22A4 | -
(reversible) | L-carnitine [mitochondria] + stearoylcarnitine [cytosol] -> L-carnitine [cytosol] + stearoylcarnitine [mitochondria] | several | - | SLC22A1 or SLC25A20 or SLC22A4 | -
HMR_2655 | L-carnitine [cytosol] + stearoylcarnitine [mitochondria] -> L-carnitine [mitochondria] + stearoylcarnitine [cytosol] | several | - | SLC22A1 or SLC25A20 or SLC22A4 | -
(reversible) | L-carnitine [mitochondria] + octadecenoylcarnitine(5) [cytosol] -> L-carnitine [cytosol] + octadecenoylcarnitine(5) [mitochondria] | several | - | SLC22A1 or SLC25A20 or SLC22A4 | -
HMR_2658 | L-carnitine [cytosol] + octadecenoylcarnitine(5) [mitochondria] -> L-carnitine [mitochondria] + octadecenoylcarnitine(5) [cytosol] | several | - | SLC22A1 or SLC25A20 or SLC22A4 | -
(reversible) | L-carnitine [mitochondria] + octadecenoylcarnitine(7) [cytosol] -> L-carnitine [cytosol] + octadecenoylcarnitine(7) [mitochondria] | several | - | SLC22A1 or SLC25A20 or SLC22A4 | -
HMR 2661 | L-carnitine [cytosol] + octadecenoylcarnitine(7) [mitochondria] -> L-carnitine [mitochondria] + octadecenoylcarnitine(7) [cytosol] | several | - | SLC22A1 or SLC25A20 or SLC22A4 | -
(reversible) | L-carnitine [mitochondria] + L-oleoylcarnitine [cytosol] -> L-carnitine [cytosol] + L-oleoylcarnitine [mitochondria] | several | - | SLC22A1 or SLC25A20 or SLC22A4 | -
HMR_2664 | L-carnitine [cytosol] + L-oleoylcarnitine [mitochondria] -> L-carnitine [mitochondria] + L-oleoylcarnitine [cytosol] | several | - | SLC22A1 or SLC25A20 or SLC22A4 | -
(reversible) | L-carnitine [mitochondria] + octadecenoylcarnitine(11) [cytosol] -> L-carnitine [cytosol] + octadecenoylcarnitine(11) [mitochondria] | several | - | SLC22A1 or SLC25A20 or SLC22A4 | -
HMR 2670 | L-carnitine [cytosol] + octadecenoylcarnitine(11) [mitochondria] -> L-carnitine [mitochondria] + octadecenoylcarnitine(11) [cytosol] | several | - | SLC22A1 or SLC25A20 or SLC22A4 | -
(reversible) | L-carnitine [mitochondria] + nonadecanoylcarnitine [cytosol] -> L-carnitine [cytosol] + nonadecanoylcarnitine [mitochondria] | several | - | SLC22A1 or SLC25A20 or SLC22A4 | -
HMR 2676 | L-carnitine [cytosol] + nonadecanoylcarnitine [mitochondria] -> L-carnitine [mitochondria] + nonadecanoylcarnitine [cytosol] | several | - | SLC22A1 or SLC25A20 or SLC22A4 | -
(reversible) | eicosanoylcarnitine [cytosol] + L-carnitine [mitochondria] -> eicosanoylcarnitine [mitochondria] + L-carnitine [cytosol] | several | - | SLC22A1 or SLC25A20 or SLC22A4 | -
HMR 2679 | eicosanoylcarnitine [mitochondria] + L-carnitine [cytosol] -> eicosanoylcarnitine [cytosol] + L-carnitine [mitochondria] | several | - | SLC22A1 or SLC25A20 or SLC22A4 | -
(reversible) | eicosenoylcarnitine(7) [cytosol] + L-carnitine [mitochondria] -> eicosenoylcarnitine(7) [mitochondria] + L-carnitine [cytosol] | several | - | SLC22A1 or SLC25A20 or SLC22A4 | -
HMR 2682 | eicosenoylcarnitine(7) [mitochondria] + L-carnitine [cytosol] -> eicosenoylcarnitine(7) [cytosol] + L-carnitine [mitochondria] | several | - | SLC22A1 or SLC25A20 or SLC22A4 | -
(reversible) | eicosenoylcarnitine(9) [cytosol] + L-carnitine [mitochondria] -> eicosenoylcarnitine(9) [mitochondria] + L-carnitine [cytosol] | several | - | SLC22A1 or SLC25A20 or SLC22A4 | -
HMR 2685 | eicosenoylcarnitine(9) [mitochondria] + L-carnitine [cytosol] -> eicosenoylcarnitine(9) [cytosol] + L-carnitine [mitochondria] | several | - | SLC22A1 or SLC25A20 or SLC22A4 | -
(reversible) | eicosenoylcarnitine(11) [cytosol] + L-carnitine [mitochondria] -> eicosenoylcarnitine(11) [mitochondria] + L-carnitine [cytosol] | several | - | SLC22A1 or SLC25A20 or SLC22A4 | -
HMR 2688 | eicosenoylcarnitine(11) [mitochondria] + L-carnitine [cytosol] -> eicosenoylcarnitine(11) [cytosol] + L-carnitine [mitochondria] | several | - | SLC22A1 or SLC25A20 or SLC22A4 | -
(reversible) | heneicosanoylcarnitine [cytosol] + L-carnitine [mitochondria] -> heneicosanoylcarnitine [mitochondria] + L-carnitine [cytosol] | several | - | SLC22A1 or SLC25A20 or SLC22A4 | -
HMR 2700 | heneicosanoylcarnitine [mitochondria] + L-carnitine [cytosol] -> heneicosanoylcarnitine [cytosol] + L-carnitine [mitochondria] | several | - | SLC22A1 or SLC25A20 or SLC22A4 | -
(reversible) | docosanoylcarnitine [cytosol] + L-carnitine [mitochondria] -> docosanoylcarnitine [mitochondria] + L-carnitine [cytosol] | several | - | SLC22A1 or SLC25A20 or SLC22A4 | -
HMR 2703 | docosanoylcarnitine [mitochondria] + L-carnitine [cytosol] -> docosanoylcarnitine [cytosol] + L-carnitine [mitochondria] | several | - | SLC22A1 or SLC25A20 or SLC22A4 | -
(reversible) | docosenoylcarnitine [cytosol] + L-carnitine [mitochondria] -> docosenoylcarnitine [mitochondria] + L-carnitine [cytosol] | several | - | SLC22A1 or SLC25A20 or SLC22A4 | -
HMR 2706 | docosenoylcarnitine [mitochondria] + L-carnitine [cytosol] -> docosenoylcarnitine [cytosol] + L-carnitine [mitochondria] | several | - | SLC22A1 or SLC25A20 or SLC22A4 | -
(reversible) | docosenoylcarnitine(11) [cytosol] + L-carnitine [mitochondria] -> docosenoylcarnitine(11) [mitochondria] + L-carnitine [cytosol] | several | - | SLC22A1 or SLC25A20 or SLC22A4 | -
HMR 2709 | docosenoylcarnitine(11) [mitochondria] + L-carnitine [cytosol] -> docosenoylcarnitine(11) [cytosol] + L-carnitine [mitochondria] | several | - | SLC22A1 or SLC25A20 or SLC22A4 | -
(reversible) | L-carnitine [mitochondria] + octadecatrienoylcarnitine [cytosol] -> L-carnitine [cytosol] + octadecatrienoylcarnitine [mitochondria] | several | - | SLC22A1 or SLC25A20 or SLC22A4 | -
HMR 2712 | L-carnitine [cytosol] + octadecatrienoylcarnitine [mitochondria] -> L-carnitine [mitochondria] + octadecatrienoylcarnitine [cytosol] | several | - | SLC22A1 or SLC25A20 or SLC22A4 | -
(reversible) | docosahexaenoylcarnitine [cytosol] + L-carnitine [mitochondria] -> docosahexaenoylcarnitine [mitochondria] + L-carnitine [cytosol] | several | - | SLC22A1 or SLC25A20 or SLC22A4 | -
HMR 2731 | docosahexaenoylcarnitine [mitochondria] + L-carnitine [cytosol] -> docosahexaenoylcarnitine [cytosol] + L-carnitine [mitochondria] | several | - | SLC22A1 or SLC25A20 or SLC22A4 | -
(reversible) | L-carnitine [mitochondria] + linoleic-carnitine [cytosol] -> L-carnitine [cytosol] + linoleic-carnitine [mitochondria] | several | - | SLC22A1 or SLC25A20 or SLC22A4 | -
HMR_2744 | L-carnitine [cytosol] + linoleic-carnitine [mitochondria] -> L-carnitine [mitochondria] + linoleic-carnitine [cytosol] | several | - | SLC22A1 or SLC25A20 or SLC22A4 | -
(reversible) | gamma-linolenoylcarnitine [cytosol] + L-carnitine [mitochondria] -> gamma-linolenoylcarnitine [mitochondria] + L-carnitine [cytosol] | several | - | SLC22A1 or SLC25A20 or SLC22A4 | -
HMR_2748 | gamma-linolenoylcarnitine [mitochondria] + L-carnitine [cytosol] -> gamma-linolenoylcarnitine [cytosol] + L-carnitine [mitochondria] | several | - | SLC22A1 or SLC25A20 or SLC22A4 | -
(reversible) | eicosatrienoylcarnitine [cytosol] + L-carnitine [mitochondria] -> eicosatrienoylcarnitine [mitochondria] + L-carnitine [cytosol] | several | - | SLC22A1 or SLC25A20 or SLC22A4 | -
HMR 2753 | eicosatrienoylcarnitine [mitochondria] + L-carnitine [cytosol] -> eicosatrienoylcarnitine [cytosol] + L-carnitine [mitochondria] | several | - | SLC22A1 or SLC25A20 or SLC22A4 | -
(reversible) | arachidonyl-carnitine [cytosol] + L-carnitine [mitochondria] -> arachidonyl-carnitine [mitochondria] + L-carnitine [cytosol] | several | - | SLC22A1 or SLC25A20 or SLC22A4 | -
HMR 2757 | arachidonyl-carnitine [mitochondria] + L-carnitine [cytosol] -> arachidonyl-carnitine [cytosol] + L-carnitine [mitochondria] | several | - | SLC22A1 or SLC25A20 or SLC22A4 | -
(reversible) | L-carnitine [mitochondria] + ocosatetraenoylcarnitine [cytosol] -> L-carnitine [cytosol] + ocosatetraenoylcarnitine [mitochondria] | several | - | SLC22A1 or SLC25A20 or SLC22A4 | -
HMR 2760 | L-carnitine [cytosol] + ocosatetraenoylcarnitine [mitochondria] -> L-carnitine [mitochondria] + ocosatetraenoylcarnitine [cytosol] | several | - | SLC22A1 or SLC25A20 or SLC22A4 | -
(reversible) | eicosadienoylcarnitine [cytosol] + L-carnitine [mitochondria] -> eicosadienoylcarnitine [mitochondria] + L-carnitine [cytosol] | several | - | SLC22A1 or SLC25A20 or SLC22A4 | -
HMR 2769 | eicosadienoylcarnitine [mitochondria] + L-carnitine [cytosol] -> eicosadienoylcarnitine [cytosol] + L-carnitine [mitochondria] | several | - | SLC22A1 or SLC25A20 or SLC22A4 | -
(arm) | (9E)-tetradecenoyl-CoA + L-carnitine -> pmet_HMR_2613 | mitochondria | - | CRAT or CPT2 | -
(No1) | 7.215e-06 prot_P43155 [extracellular] + pmet_HMR_2613 [mitochondria] -> CoA [mitochondria] + tetradecenoylcarnitine(5) [mitochondria] | several | - | CRAT | -
(reversible) (arm) | CoA + tetradecenoylcarnitine(5) -> pmet_HMR_2613_REV | mitochondria | - | CRAT or CPT2 | -
(reversible) (No1) | 7.215e-06 prot_P43155 [extracellular] + pmet_HMR_2613_REV [mitochondria] -> (9E)-tetradecenoyl-CoA [mitochondria] + L-carnitine [mitochondria] | several | - | CRAT | -
(arm) | (7Z)-tetradecenoyl-CoA + L-carnitine -> pmet_HMR_2618 | mitochondria | - | CRAT or CPT2 | -
(No1) | 7.215e-06 prot_P43155 [extracellular] + pmet_HMR_2618 [mitochondria] -> CoA [mitochondria] + tetradecenoylcarnitine(7) [mitochondria] | several | - | CRAT | -
(reversible) (arm) | CoA + tetradecenoylcarnitine(7) -> pmet_HMR_2618_REV | mitochondria | - | CRAT or CPT2 | -
(reversible) (No1) | 7.215e-06 prot_P43155 [extracellular] + pmet_HMR_2618_REV [mitochondria] -> (7Z)-tetradecenoyl-CoA [mitochondria] + L-carnitine [mitochondria] | several | - | CRAT | -
(arm) | 5-tetradecenoyl-CoA + L-carnitine -> pmet_HMR_2622 | mitochondria | - | CRAT or CPT2 | -
(No1) | 7.215e-06 prot_P43155 [extracellular] + pmet_HMR_2622 [mitochondria] -> CoA [mitochondria] + tetradecenoylcarnitine(9) [mitochondria] | several | - | CRAT | -
(reversible) (arm) | CoA + tetradecenoylcarnitine(9) -> pmet_HMR_2622_REV | mitochondria | - | CRAT or CPT2 | -
(reversible) (No1) | 7.215e-06 prot_P43155 [extracellular] + pmet_HMR_2622_REV [mitochondria] -> 5-tetradecenoyl-CoA [mitochondria] + L-carnitine [mitochondria] | several | - | CRAT | -
(arm) | 9-heptadecenoyl-CoA + L-carnitine -> pmet_HMR_2653 | mitochondria | - | CRAT or CPT2 | -
(No1) | 7.215e-06 prot_P43155 [extracellular] + pmet_HMR_2653 [mitochondria] -> CoA [mitochondria] + heptadecenoylcarnitine(8) [mitochondria] | several | - | CRAT | -
(reversible) (arm) | CoA + heptadecenoylcarnitine(8) -> pmet_HMR_2653_REV | mitochondria | - | CRAT or CPT2 | -
(reversible) (No1) | 7.215e-06 prot_P43155 [extracellular] + pmet_HMR_2653_REV [mitochondria] -> 9-heptadecenoyl-CoA [mitochondria] + L-carnitine [mitochondria] | several | - | CRAT | -
(arm) | (13Z)-octadecenoyl-CoA + L-carnitine -> pmet_HMR_2659 | mitochondria | - | CRAT or CPT2 | -
(No1) | 7.215e-06 prot_P43155 [extracellular] + pmet_HMR_2659 [mitochondria] -> CoA [mitochondria] + octadecenoylcarnitine(5) [mitochondria] | several | - | CRAT | -
(reversible) (arm) | CoA + octadecenoylcarnitine(5) -> pmet_HMR_2659_REV | mitochondria | - | CRAT or CPT2 | -
(reversible) (No1) | 7.215e-06 prot_P43155 [extracellular] + pmet_HMR_2659_REV [mitochondria] -> (13Z)-octadecenoyl-CoA [mitochondria] + L-carnitine [mitochondria] | several | - | CRAT | -
(arm) | (9E)-octadecenoyl-CoA + L-carnitine -> pmet_HMR_2668 | mitochondria | - | CRAT or CPT2 | -
(No1) | 7.215e-06 prot_P43155 [extracellular] + pmet_HMR_2668 [mitochondria] -> (9E)-octadecenoylcarnitine [mitochondria] + CoA [mitochondria] | several | - | CRAT | -
(reversible) (arm) | (9E)-octadecenoylcarnitine + CoA -> pmet_HMR_2668_REV | mitochondria | - | CRAT or CPT2 | -
(reversible) (No1) | 7.215e-06 prot_P43155 [extracellular] + pmet_HMR_2668_REV [mitochondria] -> (9E)-octadecenoyl-CoA [mitochondria] + L-carnitine [mitochondria] | several | - | CRAT | -
(arm) | (7Z)-octadecenoyl-CoA + L-carnitine -> pmet_HMR_2671 | mitochondria | - | CRAT or CPT2 | -
(No1) | 7.215e-06 prot_P43155 [extracellular] + pmet_HMR_2671 [mitochondria] -> CoA [mitochondria] + octadecenoylcarnitine(11) [mitochondria] | several | - | CRAT | -
(reversible) (arm) | CoA + octadecenoylcarnitine(11) -> pmet_HMR_2671_REV | mitochondria | - | CRAT or CPT2 | -
(reversible) (No1) | 7.215e-06 prot_P43155 [extracellular] + pmet_HMR_2671_REV [mitochondria] -> (7Z)-octadecenoyl-CoA [mitochondria] + L-carnitine [mitochondria] | several | - | CRAT | -
(arm) | (6Z,9Z)-octadecadienoyl-CoA + L-carnitine -> pmet_HMR_2674 | mitochondria | - | CRAT or CPT2 | -
(No1) | 7.215e-06 prot_P43155 [extracellular] + pmet_HMR_2674 [mitochondria] -> (6Z,9Z)-octadecadienoylcarnitine [mitochondria] + CoA [mitochondria] | several | - | CRAT | -
(reversible) (arm) | (6Z,9Z)-octadecadienoylcarnitine + CoA -> pmet_HMR_2674_REV | mitochondria | - | CRAT or CPT2 | -
(reversible) (No1) | 7.215e-06 prot_P43155 [extracellular] + pmet_HMR_2674_REV [mitochondria] -> (6Z,9Z)-octadecadienoyl-CoA [mitochondria] + L-carnitine [mitochondria] | several | - | CRAT | -
(arm) | (13Z)-eicosenoyl-CoA + L-carnitine -> pmet_HMR_2683 | mitochondria | - | CRAT or CPT2 | -
(No1) | 7.215e-06 prot_P43155 [extracellular] + pmet_HMR_2683 [mitochondria] -> CoA [mitochondria] + eicosenoylcarnitine(7) [mitochondria] | several | - | CRAT | -
(reversible) (arm) | CoA + eicosenoylcarnitine(7) -> pmet_HMR_2683_REV | mitochondria | - | CRAT or CPT2 | -
(reversible) (No1) | 7.215e-06 prot_P43155 [extracellular] + pmet_HMR_2683_REV [mitochondria] -> (13Z)-eicosenoyl-CoA [mitochondria] + L-carnitine [mitochondria] | several | - | CRAT | -
(arm) | (11Z)-eicosenoyl-CoA + L-carnitine -> pmet_HMR_2686 | mitochondria | - | CRAT or CPT2 | -
(No1) | 7.215e-06 prot_P43155 [extracellular] + pmet_HMR_2686 [mitochondria] -> CoA [mitochondria] + eicosenoylcarnitine(9) [mitochondria] | several | - | CRAT | -
(reversible) (arm) | CoA + eicosenoylcarnitine(9) -> pmet_HMR_2686_REV | mitochondria | - | CRAT or CPT2 | -
(reversible) (No1) | 7.215e-06 prot_P43155 [extracellular] + pmet_HMR_2686_REV [mitochondria] -> (11Z)-eicosenoyl-CoA [mitochondria] + L-carnitine [mitochondria] | several | - | CRAT | -
(arm) | 9-eicosenoyl-CoA + L-carnitine -> pmet_HMR_2689 | mitochondria | - | CRAT or CPT2 | -
(No1) | 7.215e-06 prot_P43155 [extracellular] + pmet_HMR_2689 [mitochondria] -> CoA [mitochondria] + eicosenoylcarnitine(11) [mitochondria] | several | - | CRAT | -
(reversible) (arm) | CoA + eicosenoylcarnitine(11) -> pmet_HMR_2689_REV | mitochondria | - | CRAT or CPT2 | -
(reversible) (No1) | 7.215e-06 prot_P43155 [extracellular] + pmet_HMR_2689_REV [mitochondria] -> 9-eicosenoyl-CoA [mitochondria] + L-carnitine [mitochondria] | several | - | CRAT | -
(arm) | (8Z,11Z)-eicosadienoyl-CoA + L-carnitine -> pmet_HMR_2692 | mitochondria | - | CRAT or CPT2 | -
(No1) | 7.215e-06 prot_P43155 [extracellular] + pmet_HMR_2692 [mitochondria] -> (8Z,11Z)-eicosadienoylcarnitine [mitochondria] + CoA [mitochondria] | several | - | CRAT | -
(reversible) (arm) | (8Z,11Z)-eicosadienoylcarnitine + CoA -> pmet_HMR_2692_REV | mitochondria | - | CRAT or CPT2 | -
(reversible) (No1) | 7.215e-06 prot_P43155 [extracellular] + pmet_HMR_2692_REV [mitochondria] -> (8Z,11Z)-eicosadienoyl-CoA [mitochondria] + L-carnitine [mitochondria] | several | - | CRAT | -
(arm) | (5Z,8Z,11Z)-eicosatrienoyl-CoA + L-carnitine -> pmet_HMR_2697 | mitochondria | - | CRAT or CPT2 | -
(No1) | 7.215e-06 prot_P43155 [extracellular] + pmet_HMR_2697 [mitochondria] -> (5Z,8Z,11Z)-eicosatrienoylcarnitine [mitochondria] + CoA [mitochondria] | several | - | CRAT | -
(reversible) (arm) | (5Z,8Z,11Z)-eicosatrienoylcarnitine + CoA -> pmet_HMR_2697_REV | mitochondria | - | CRAT or CPT2 | -
(reversible) (No1) | 7.215e-06 prot_P43155 [extracellular] + pmet_HMR_2697_REV [mitochondria] -> (5Z,8Z,11Z)-eicosatrienoyl-CoA [mitochondria] + L-carnitine [mitochondria] | several | - | CRAT | -
(arm) | (13Z)-docosenoyl-CoA + L-carnitine -> pmet_HMR_2707 | mitochondria | - | CRAT or CPT2 | -
(No1) | 7.215e-06 prot_P43155 [extracellular] + pmet_HMR_2707 [mitochondria] -> CoA [mitochondria] + docosenoylcarnitine [mitochondria] | several | - | CRAT | -
(reversible) (arm) | CoA + docosenoylcarnitine -> pmet_HMR_2707_REV | mitochondria | - | CRAT or CPT2 | -
(reversible) (No1) | 7.215e-06 prot_P43155 [extracellular] + pmet_HMR_2707_REV [mitochondria] -> (13Z)-docosenoyl-CoA [mitochondria] + L-carnitine [mitochondria] | several | - | CRAT | -
(arm) | (11Z)-docosenoyl-CoA + L-carnitine -> pmet_HMR_2710 | mitochondria | - | CRAT or CPT2 | -
(No1) | 7.215e-06 prot_P43155 [extracellular] + pmet_HMR_2710 [mitochondria] -> CoA [mitochondria] + docosenoylcarnitine(11) [mitochondria] | several | - | CRAT | -
(reversible) (arm) | CoA + docosenoylcarnitine(11) -> pmet_HMR_2710_REV | mitochondria | - | CRAT or CPT2 | -
(reversible) (No1) | 7.215e-06 prot_P43155 [extracellular] + pmet_HMR_2710_REV [mitochondria] -> (11Z)-docosenoyl-CoA [mitochondria] + L-carnitine [mitochondria] | several | - | CRAT | -
(arm) | (6Z,9Z,12Z,15Z)-octadecatetraenoyl-CoA + L-carnitine -> pmet_HMR_2716 | mitochondria | - | CRAT or CPT2 | -
(No1) | 7.215e-06 prot_P43155 [extracellular] + pmet_HMR_2716 [mitochondria] -> (6Z,9Z,12Z,15Z)-octadecatetraenoylcarnitine [mitochondria] + CoA [mitochondria] | several | - | CRAT | -
(reversible) (arm) | (6Z,9Z,12Z,15Z)-octadecatetraenoylcarnitine + CoA -> pmet_HMR_2716_REV | mitochondria | - | CRAT or CPT2 | -
(reversible) (No1) | 7.215e-06 prot_P43155 [extracellular] + pmet_HMR_2716_REV [mitochondria] -> (6Z,9Z,12Z,15Z)-octadecatetraenoyl-CoA [mitochondria] + L-carnitine [mitochondria] | several | - | CRAT | -
(arm) | (8Z,11Z,14Z,17Z)-eicosatetraenoyl-CoA + L-carnitine -> pmet_HMR_2719 | mitochondria | - | CRAT or CPT2 | -
(No1) | 7.215e-06 prot_P43155 [extracellular] + pmet_HMR_2719 [mitochondria] -> (8Z,11Z,14Z,17Z)-eicosatetraenoylcarnitine [mitochondria] + CoA [mitochondria] | several | - | CRAT | -
(reversible) (arm) | (8Z,11Z,14Z,17Z)-eicosatetraenoylcarnitine + CoA -> pmet_HMR_2719_REV | mitochondria | - | CRAT or CPT2 | -
(reversible) (No1) | 7.215e-06 prot_P43155 [extracellular] + pmet_HMR_2719_REV [mitochondria] -> (8Z,11Z,14Z,17Z)-eicosatetraenoyl-CoA [mitochondria] + L-carnitine [mitochondria] | several | - | CRAT | -
(arm) | (5Z,8Z,11Z,14Z,17Z)-eicosapentaenoyl-CoA + L-carnitine -> pmet_HMR_2724 | mitochondria | - | CRAT or CPT2 | -
(No1) | 7.215e-06 prot_P43155 [extracellular] + pmet_HMR_2724 [mitochondria] -> (5Z,8Z,11Z,14Z,17Z)-eicosapentaenoylcarnitine [mitochondria] + CoA [mitochondria] | several | - | CRAT | -
(reversible) (arm) | (5Z,8Z,11Z,14Z,17Z)-eicosapentaenoylcarnitine + CoA -> pmet_HMR_2724_REV | mitochondria | - | CRAT or CPT2 | -
(reversible) (No1) | 7.215e-06 prot_P43155 [extracellular] + pmet_HMR_2724_REV [mitochondria] -> (5Z,8Z,11Z,14Z,17Z)-eicosapentaenoyl-CoA [mitochondria] + L-carnitine [mitochondria] | several | - | CRAT | -
(arm) | (7Z,10Z,13Z,16Z,19Z)-docosapentaenoyl-CoA + L-carnitine -> pmet_HMR_2729 | mitochondria | - | CRAT or CPT2 | -
(No1) | 7.215e-06 prot_P43155 [extracellular] + pmet_HMR_2729 [mitochondria] -> (7Z,10Z,13Z,16Z,19Z)-docosapentaenoylcarnitine [mitochondria] + CoA [mitochondria] | several | - | CRAT | -
(reversible) (arm) | (7Z,10Z,13Z,16Z,19Z)-docosapentaenoylcarnitine + CoA -> pmet_HMR_2729_REV | mitochondria | - | CRAT or CPT2 | -
(reversible) (No1) | 7.215e-06 prot_P43155 [extracellular] + pmet_HMR_2729_REV [mitochondria] -> (7Z,10Z,13Z,16Z,19Z)-docosapentaenoyl-CoA [mitochondria] + L-carnitine [mitochondria] | several | - | CRAT | -
(arm) | (4Z,7Z,10Z,13Z,16Z,19Z)-docosahexaenoyl-CoA + L-carnitine -> pmet_HMR_2732 | mitochondria | - | CRAT or CPT2 | -

Subsystem: Carnitine shuttle (mitochondrial)